One subsystem of modelKMX_Glucoseoxidase (edkerk/pcSecYeastSpecies), a genome-scale metabolic model of an organism or community that the file does not name: 21477 reactions and 269 genes (part 40 of 103).
The model file names no subsystems; reactions are grouped by the subsystem or pathway that their identifiers have in BiGG, VMH, KEGG or MetaCyc, so a group may be only a fragment of its pathway.

reaction | equation | compartment | EC | gene rule | PMID
r_0903_3_fwd_complex_formation | KLMA 30349 folding[Golgi] [Golgi] => r 0903 3 fwd complex [cytoplasm] | several | - | - | -
r_0903_3_rvs_complex_formation | KLMA 30349 folding[Golgi] [Golgi] => r 0903 3 rvs complex [cytoplasm] | several | - | - | -
r_0904_fwd_complex_formation | KLMA_80062_folding [endoplasmic reticulum] => r 0904 fwd complex [cytoplasm] | several | - | - | -
r_0904_rvs_complex_formation | KLMA_80062_folding [endoplasmic reticulum] => r 0904 rvs complex [cytoplasm] | several | - | - | -
r_0905_fwd_complex_formation | KLMA_80062_folding [endoplasmic reticulum] => r 0905 fwd complex [cytoplasm] | several | - | - | -
r_0905_rvs_complex_formation | KLMA_80062_folding [endoplasmic reticulum] => r 0905 rvs complex [cytoplasm] | several | - | - | -
r_0906_1_fwd_complex_formation | KLMA 10739 folding[Golgi] [Golgi] => r 0906 1 fwd complex [cytoplasm] | several | - | - | -
r_0906_1_rvs_complex_formation | KLMA 10739 folding[Golgi] [Golgi] => r 0906 1 rvs complex [cytoplasm] | several | - | - | -
r_0906_2_fwd_complex_formation | KLMA 10350 folding[Golgi] [Golgi] => r 0906 2 fwd complex [cytoplasm] | several | - | - | -
r_0906_2_rvs_complex_formation | KLMA 10350 folding[Golgi] [Golgi] => r 0906 2 rvs complex [cytoplasm] | several | - | - | -
r_0907_1_fwd_complex_formation | KLMA 10739 folding[Golgi] [Golgi] => r 0907 1 fwd complex [cytoplasm] | several | - | - | -
r_0907_1_rvs_complex_formation | KLMA 10739 folding[Golgi] [Golgi] => r 0907 1 rvs complex [cytoplasm] | several | - | - | -
r_0907_2_fwd_complex_formation | KLMA 10350 folding[Golgi] [Golgi] => r 0907 2 fwd complex [cytoplasm] | several | - | - | -
r_0907_2_rvs_complex_formation | KLMA 10350 folding[Golgi] [Golgi] => r 0907 2 rvs complex [cytoplasm] | several | - | - | -
r_0908_5_fwd_complex_formation | KLMA_30539_folding [endoplasmic reticulum] => r 0908 5 fwd complex [cytoplasm] | several | - | - | -
r_0908_5_rvs_complex_formation | KLMA_30539_folding [endoplasmic reticulum] => r 0908 5 rvs complex [cytoplasm] | several | - | - | -
r_0909_fwd_complex_formation | KLMA_60067_folding [endoplasmic reticulum] => r 0909 fwd complex [cytoplasm] | several | - | - | -
r_0909_rvs_complex_formation | KLMA_60067_folding [endoplasmic reticulum] => r 0909 rvs complex [cytoplasm] | several | - | - | -
r_0912_complex_formation | KLMA_80045_folding [endoplasmic reticulum] => r 0912 complex [cytoplasm] | several | - | - | -
r_0924_2_fwd_complex_formation | KLMA_30461_folding [endoplasmic reticulum] => r 0924 2 fwd complex [cytoplasm] | several | - | - | -
r_0924_2_rvs_complex_formation | KLMA_30461_folding [endoplasmic reticulum] => r 0924 2 rvs complex [cytoplasm] | several | - | - | -
r_0931_2_fwd_complex_formation | KLMA 20484 folding [mitochondrion] => r 0931 2 fwd complex [cytoplasm] | several | - | - | -
r_0931_2_rvs_complex_formation | KLMA 20484 folding [mitochondrion] => r 0931 2 rvs complex [cytoplasm] | several | - | - | -
r_0953_2_complex_formation | KLMA 10640 folding [peroxisome] => r 0953 2 complex [cytoplasm] | several | - | - | -
r_0963_2_complex_formation | KLMA 30679 folding [mitochondrion] => r 0963 2 complex [cytoplasm] | several | - | - | -
r_0965_2_complex_formation | KLMA 10640 folding [peroxisome] => r 0965 2 complex [cytoplasm] | several | - | - | -
r_0967_2_complex_formation | KLMA 30679 folding [mitochondrion] => r 0967 2 complex [cytoplasm] | several | - | - | -
r_0970_1_complex_formation | KLMA 30105 folding [mitochondrion] => r 0970 1 complex [cytoplasm] | several | - | - | -
r_0970_2_complex_formation | KLMA 30148 folding [mitochondrion] => r 0970 2 complex [cytoplasm] | several | - | - | -
r_0971_complex_formation | KLMA_50578_folding [endoplasmic reticulum] => r 0971 complex [cytoplasm] | several | - | - | -
r_0972_complex_formation | KLMA 10804 folding [mitochondrion] => r 0972 complex [cytoplasm] | several | - | - | -
r_0985_fwd_complex_formation | KLMA 50095 folding [mitochondrion] => r 0985 fwd complex [cytoplasm] | several | - | - | -
r_0985_rvs_complex_formation | KLMA 50095 folding [mitochondrion] => r 0985 rvs complex [cytoplasm] | several | - | - | -
r_0986_fwd_complex_formation | KLMA 50581 folding [mitochondrion] => r 0986 fwd complex [cytoplasm] | several | - | - | -
r_0986_rvs_complex_formation | KLMA 50581 folding [mitochondrion] => r 0986 rvs complex [cytoplasm] | several | - | - | -
r_0987_fwd_complex_formation | KLMA 50581 folding [mitochondrion] => r 0987 fwd complex [cytoplasm] | several | - | - | -
r_0987_rvs_complex_formation | KLMA 50581 folding [mitochondrion] => r 0987 rvs complex [cytoplasm] | several | - | - | -
r_0996_complex_formation | KLMA_70377_folding [endoplasmic reticulum] => r 0996 complex [cytoplasm] | several | - | - | -
r_1002_complex_formation | KLMA 20043 folding [mitochondrion] => r 1002 complex [cytoplasm] | several | - | - | -
r_1003_complex_formation | KLMA 20043 folding [mitochondrion] => r 1003 complex [cytoplasm] | several | - | - | -
r_1008_2_complex_formation | KLMA 70359 folding [mitochondrion] => r 1008 2 complex [cytoplasm] | several | - | - | -
r_1009_2_complex_formation | KLMA 70359 folding [mitochondrion] => r 1009 2 complex [cytoplasm] | several | - | - | -
r_1011_2_fwd_complex_formation | KLMA 70359 folding [mitochondrion] => r 1011 2 fwd complex [cytoplasm] | several | - | - | -
r_1011_2_rvs_complex_formation | KLMA 70359 folding [mitochondrion] => r 1011 2 rvs complex [cytoplasm] | several | - | - | -
r_1012_2_fwd_complex_formation | KLMA 70359 folding [mitochondrion] => r 1012 2 fwd complex [cytoplasm] | several | - | - | -
r_1012_2_rvs_complex_formation | KLMA 70359 folding [mitochondrion] => r 1012 2 rvs complex [cytoplasm] | several | - | - | -
r_1013_2_fwd_complex_formation | KLMA 70359 folding [mitochondrion] => r 1013 2 fwd complex [cytoplasm] | several | - | - | -
r_1013_2_rvs_complex_formation | KLMA 70359 folding [mitochondrion] => r 1013 2 rvs complex [cytoplasm] | several | - | - | -
r_1014_2_fwd_complex_formation | KLMA 70359 folding [mitochondrion] => r 1014 2 fwd complex [cytoplasm] | several | - | - | -
r_1014_2_rvs_complex_formation | KLMA 70359 folding [mitochondrion] => r 1014 2 rvs complex [cytoplasm] | several | - | - | -
r_1017_complex_formation | KLMA 50231 folding [mitochondrion] => r 1017 complex [cytoplasm] | several | - | - | -
r_1021_4_fwd_complex_formation | KLMA 20158 folding [mitochondrion] => r 1021 4 fwd complex [cytoplasm] | several | - | - | -
r_1021_4_rvs_complex_formation | KLMA 20158 folding [mitochondrion] => r 1021 4 rvs complex [cytoplasm] | several | - | - | -
r_1021_5_fwd_complex_formation | KLMA 20005 folding [mitochondrion] => r 1021 5 fwd complex [cytoplasm] | several | - | - | -
r_1021_5_rvs_complex_formation | KLMA 20005 folding [mitochondrion] => r 1021 5 rvs complex [cytoplasm] | several | - | - | -
r_1021_7_fwd_complex_formation | KLMA 40624 folding [mitochondrion] => r 1021 7 fwd complex [cytoplasm] | several | - | - | -
r_1021_7_rvs_complex_formation | KLMA 40624 folding [mitochondrion] => r 1021 7 rvs complex [cytoplasm] | several | - | - | -
r_1028_complex_formation | KLMA_40178_folding [mitochondrial membrane] => r 1028 complex [cytoplasm] | several | - | - | -
r_1037_2_complex_formation | KLMA 20351 folding [mitochondrion] => r 1037 2 complex [cytoplasm] | several | - | - | -
r_1038_1_fwd_complex_formation | KLMA 10429 folding [mitochondrion] => r 1038 1 fwd complex [cytoplasm] | several | - | - | -
r_1038_1_rvs_complex_formation | KLMA 10429 folding [mitochondrion] => r 1038 1 rvs complex [cytoplasm] | several | - | - | -
r_1038_2_fwd_complex_formation | KLMA 10695 folding [mitochondrion] => r 1038 2 fwd complex [cytoplasm] | several | - | - | -
r_1038_2_rvs_complex_formation | KLMA 10695 folding [mitochondrion] => r 1038 2 rvs complex [cytoplasm] | several | - | - | -
r_1038_3_fwd_complex_formation | KLMA 10279 folding [mitochondrion] => r 1038 3 fwd complex [cytoplasm] | several | - | - | -
r_1038_3_rvs_complex_formation | KLMA 10279 folding [mitochondrion] => r 1038 3 rvs complex [cytoplasm] | several | - | - | -
r_1039_1_fwd_complex_formation | KLMA 10429 folding [mitochondrion] => r 1039 1 fwd complex [cytoplasm] | several | - | - | -
r_1039_1_rvs_complex_formation | KLMA 10429 folding [mitochondrion] => r 1039 1 rvs complex [cytoplasm] | several | - | - | -
r_1039_2_fwd_complex_formation | KLMA 10695 folding [mitochondrion] => r 1039 2 fwd complex [cytoplasm] | several | - | - | -
r_1039_2_rvs_complex_formation | KLMA 10695 folding [mitochondrion] => r 1039 2 rvs complex [cytoplasm] | several | - | - | -
r_1039_3_fwd_complex_formation | KLMA 10279 folding [mitochondrion] => r 1039 3 fwd complex [cytoplasm] | several | - | - | -
r_1039_3_rvs_complex_formation | KLMA 10279 folding [mitochondrion] => r 1039 3 rvs complex [cytoplasm] | several | - | - | -
r_1040_2_fwd_complex_formation | KLMA 40083 folding [peroxisome] => r 1040 2 fwd complex [cytoplasm] | several | - | - | -
r_1040_2_rvs_complex_formation | KLMA 40083 folding [peroxisome] => r 1040 2 rvs complex [cytoplasm] | several | - | - | -
r_1041_complex_formation | KLMA_10125_folding [mitochondrial membrane] => r 1041 complex [cytoplasm] | several | - | - | -
r_1042_complex_formation | KLMA_20608_folding [mitochondrial membrane] => r 1042 complex [cytoplasm] | several | - | - | -
r_1043_complex_formation | KLMA_20244_folding [mitochondrial membrane] => r 1043 complex [cytoplasm] | several | - | - | -
r_1044_complex_formation | KLMA_20244_folding [mitochondrial membrane] => r 1044 complex [cytoplasm] | several | - | - | -
r_1045_complex_formation | KLMA_20244_folding [mitochondrial membrane] => r 1045 complex [cytoplasm] | several | - | - | -
r_1046_fwd_complex_formation | KLMA_10163_folding [mitochondrial membrane] => r 1046 fwd complex [cytoplasm] | several | - | - | -
r_1046_rvs_complex_formation | KLMA_10163_folding [mitochondrial membrane] => r 1046 rvs complex [cytoplasm] | several | - | - | -
r_1047_complex_formation | KLMA_10163_folding [mitochondrial membrane] => r 1047 complex [cytoplasm] | several | - | - | -
r_1048_complex_formation | KLMA_10125_folding [mitochondrial membrane] => r 1048 complex [cytoplasm] | several | - | - | -
r_1049_complex_formation | KLMA_10581_folding [mitochondrial membrane] => r 1049 complex [cytoplasm] | several | - | - | -
r_1050_complex_formation | KLMA_20608_folding [mitochondrial membrane] => r 1050 complex [cytoplasm] | several | - | - | -
r_1051_complex_formation | KLMA_10163_folding [mitochondrial membrane] => r 1051 complex [cytoplasm] | several | - | - | -
r_1052_complex_formation | KLMA 60114 folding [nucleus] => r 1052 complex [cytoplasm] | several | - | - | -
r_1053_complex_formation | KLMA 60114 folding [nucleus] => r 1053 complex [cytoplasm] | several | - | - | -
r_1062_fwd_complex_formation | KLMA_60506_folding [endoplasmic reticulum] => r 1062 fwd complex [cytoplasm] | several | - | - | -
r_1062_rvs_complex_formation | KLMA_60506_folding [endoplasmic reticulum] => r 1062 rvs complex [cytoplasm] | several | - | - | -
r_1065_fwd_complex_formation | KLMA 70426 folding [peroxisome] => r 1065 fwd complex [cytoplasm] | several | - | - | -
r_1065_rvs_complex_formation | KLMA 70426 folding [peroxisome] => r 1065 rvs complex [cytoplasm] | several | - | - | -
r_1066_fwd_complex_formation | KLMA 70426 folding [peroxisome] => r 1066 fwd complex [cytoplasm] | several | - | - | -
r_1066_rvs_complex_formation | KLMA 70426 folding [peroxisome] => r 1066 rvs complex [cytoplasm] | several | - | - | -
r_1067_fwd_complex_formation | KLMA 70426 folding [peroxisome] => r 1067 fwd complex [cytoplasm] | several | - | - | -
r_1067_rvs_complex_formation | KLMA 70426 folding [peroxisome] => r 1067 rvs complex [cytoplasm] | several | - | - | -
r_1068_1_fwd_complex_formation | KLMA 70426 folding [peroxisome] => r 1068 1 fwd complex [cytoplasm] | several | - | - | -
r_1068_1_rvs_complex_formation | KLMA 70426 folding [peroxisome] => r 1068 1 rvs complex [cytoplasm] | several | - | - | -
r_1073_2_complex_formation | KLMA_70377_folding [endoplasmic reticulum] => r 1073 2 complex [cytoplasm] | several | - | - | -
r_1074_2_complex_formation | KLMA_70377_folding [endoplasmic reticulum] => r 1074 2 complex [cytoplasm] | several | - | - | -
r_1076_fwd_complex_formation | KLMA_10298_folding [endoplasmic reticulum] => r 1076 fwd complex [cytoplasm] | several | - | - | -
r_1076_rvs_complex_formation | KLMA_10298_folding [endoplasmic reticulum] => r 1076 rvs complex [cytoplasm] | several | - | - | -
r_1081_1_fwd_complex_formation | KLMA 70426 folding [peroxisome] => r 1081 1 fwd complex [cytoplasm] | several | - | - | -
r_1081_1_rvs_complex_formation | KLMA 70426 folding [peroxisome] => r 1081 1 rvs complex [cytoplasm] | several | - | - | -
r_1083_1_fwd_complex_formation | KLMA 20673 folding [nucleus] => r 1083 1 fwd complex [cytoplasm] | several | - | - | -
r_1083_1_rvs_complex_formation | KLMA 20673 folding [nucleus] => r 1083 1 rvs complex [cytoplasm] | several | - | - | -
r_1083_2_fwd_complex_formation | KLMA 50012 folding [mitochondrion] => r 1083 2 fwd complex [cytoplasm] | several | - | - | -
r_1083_2_rvs_complex_formation | KLMA 50012 folding [mitochondrion] => r 1083 2 rvs complex [cytoplasm] | several | - | - | -
r_1083_3_fwd_complex_formation | KLMA 40404 folding [mitochondrion] => r 1083 3 fwd complex [cytoplasm] | several | - | - | -
r_1083_3_rvs_complex_formation | KLMA 40404 folding [mitochondrion] => r 1083 3 rvs complex [cytoplasm] | several | - | - | -
r_1084_4_fwd_complex_formation | KLMA 20158 folding [mitochondrion] => r 1084 4 fwd complex [cytoplasm] | several | - | - | -
r_1084_4_rvs_complex_formation | KLMA 20158 folding [mitochondrion] => r 1084 4 rvs complex [cytoplasm] | several | - | - | -
r_1085_1_fwd_complex_formation | KLMA 70426 folding [peroxisome] => r 1085 1 fwd complex [cytoplasm] | several | - | - | -
r_1085_1_rvs_complex_formation | KLMA 70426 folding [peroxisome] => r 1085 1 rvs complex [cytoplasm] | several | - | - | -
r_1086_fwd_complex_formation | KLMA 70426 folding [peroxisome] => r 1086 fwd complex [cytoplasm] | several | - | - | -
r_1086_rvs_complex_formation | KLMA 70426 folding [peroxisome] => r 1086 rvs complex [cytoplasm] | several | - | - | -
r_1087_fwd_complex_formation | KLMA_30421_folding [endoplasmic reticulum] => r 1087 fwd complex [cytoplasm] | several | - | - | -
r_1087_rvs_complex_formation | KLMA_30421_folding [endoplasmic reticulum] => r 1087 rvs complex [cytoplasm] | several | - | - | -
r_1088_fwd_complex_formation | KLMA_30421_folding [endoplasmic reticulum] => r 1088 fwd complex [cytoplasm] | several | - | - | -
r_1088_rvs_complex_formation | KLMA_30421_folding [endoplasmic reticulum] => r 1088 rvs complex [cytoplasm] | several | - | - | -
r_1091_1_fwd_complex_formation | KLMA 20673 folding [nucleus] => r 1091 1 fwd complex [cytoplasm] | several | - | - | -
r_1091_1_rvs_complex_formation | KLMA 20673 folding [nucleus] => r 1091 1 rvs complex [cytoplasm] | several | - | - | -
r_1091_2_fwd_complex_formation | KLMA 50012 folding [mitochondrion] => r 1091 2 fwd complex [cytoplasm] | several | - | - | -
r_1091_2_rvs_complex_formation | KLMA 50012 folding [mitochondrion] => r 1091 2 rvs complex [cytoplasm] | several | - | - | -
r_1091_3_fwd_complex_formation | KLMA 40404 folding [mitochondrion] => r 1091 3 fwd complex [cytoplasm] | several | - | - | -
r_1091_3_rvs_complex_formation | KLMA 40404 folding [mitochondrion] => r 1091 3 rvs complex [cytoplasm] | several | - | - | -
r_1092_1_fwd_complex_formation | KLMA 20673 folding [nucleus] => r 1092 1 fwd complex [cytoplasm] | several | - | - | -
r_1092_1_rvs_complex_formation | KLMA 20673 folding [nucleus] => r 1092 1 rvs complex [cytoplasm] | several | - | - | -
r_1092_2_fwd_complex_formation | KLMA 50012 folding [mitochondrion] => r 1092 2 fwd complex [cytoplasm] | several | - | - | -
r_1092_2_rvs_complex_formation | KLMA 50012 folding [mitochondrion] => r 1092 2 rvs complex [cytoplasm] | several | - | - | -
r_1092_3_fwd_complex_formation | KLMA 40404 folding [mitochondrion] => r 1092 3 fwd complex [cytoplasm] | several | - | - | -
r_1092_3_rvs_complex_formation | KLMA 40404 folding [mitochondrion] => r 1092 3 rvs complex [cytoplasm] | several | - | - | -
r_1093_1_fwd_complex_formation | KLMA 20673 folding [nucleus] => r 1093 1 fwd complex [cytoplasm] | several | - | - | -
r_1093_1_rvs_complex_formation | KLMA 20673 folding [nucleus] => r 1093 1 rvs complex [cytoplasm] | several | - | - | -
r_1093_2_fwd_complex_formation | KLMA 50012 folding [mitochondrion] => r 1093 2 fwd complex [cytoplasm] | several | - | - | -
r_1093_2_rvs_complex_formation | KLMA 50012 folding [mitochondrion] => r 1093 2 rvs complex [cytoplasm] | several | - | - | -
r_1093_3_fwd_complex_formation | KLMA 40404 folding [mitochondrion] => r 1093 3 fwd complex [cytoplasm] | several | - | - | -
r_1093_3_rvs_complex_formation | KLMA 40404 folding [mitochondrion] => r 1093 3 rvs complex [cytoplasm] | several | - | - | -
r_1094_1_fwd_complex_formation | KLMA 20673 folding [nucleus] => r 1094 1 fwd complex [cytoplasm] | several | - | - | -
r_1094_1_rvs_complex_formation | KLMA 20673 folding [nucleus] => r 1094 1 rvs complex [cytoplasm] | several | - | - | -
r_1094_2_fwd_complex_formation | KLMA 50012 folding [mitochondrion] => r 1094 2 fwd complex [cytoplasm] | several | - | - | -
r_1094_2_rvs_complex_formation | KLMA 50012 folding [mitochondrion] => r 1094 2 rvs complex [cytoplasm] | several | - | - | -
r_1094_3_fwd_complex_formation | KLMA 40404 folding [mitochondrion] => r 1094 3 fwd complex [cytoplasm] | several | - | - | -
r_1094_3_rvs_complex_formation | KLMA 40404 folding [mitochondrion] => r 1094 3 rvs complex [cytoplasm] | several | - | - | -
r_1101_1_complex_formation | KLMA 10797 folding [mitochondrion] => r 1101 1 complex [cytoplasm] | several | - | - | -
r_1102_complex_formation | KLMA 50104 folding [mitochondrion] => r 1102 complex [cytoplasm] | several | - | - | -
r_1103_2_complex_formation | KLMA 10564 folding [mitochondrion] => r 1103 2 complex [cytoplasm] | several | - | - | -
r_1106_2_complex_formation | KLMA 60527 folding [mitochondrion] => r 1106 2 complex [cytoplasm] | several | - | - | -
r_1107_2_complex_formation | KLMA 30196 folding [mitochondrion] => r 1107 2 complex [cytoplasm] | several | - | - | -
r_1108_3_complex_formation | KLMA 70339 folding [mitochondrion] => r 1108 3 complex [cytoplasm] | several | - | - | -
r_1109_1_complex_formation | KLMA 80336 folding [mitochondrion] => r 1109 1 complex [cytoplasm] | several | - | - | -
r_1110_1_complex_formation | KLMA 20559 folding [mitochondrion] => r 1110 1 complex [cytoplasm] | several | - | - | -
r_1111_1_complex_formation | KLMA 10626 folding [mitochondrion] => r 1111 1 complex [cytoplasm] | several | - | - | -
r_1112_1_complex_formation | KLMA 10493 folding [mitochondrion] => r 1112 1 complex [cytoplasm] | several | - | - | -
r_1112_2_complex_formation | KLMA 80375 folding [mitochondrion] => r 1112 2 complex [cytoplasm] | several | - | - | -
r_1113_2_complex_formation | KLMA 10807 folding [mitochondrion] => r 1113 2 complex [cytoplasm] | several | - | - | -
r_1117_fwd_complex_formation | KLMA 70426 folding [peroxisome] => r 1117 fwd complex [cytoplasm] | several | - | - | -
r_1117_rvs_complex_formation | KLMA 70426 folding [peroxisome] => r 1117 rvs complex [cytoplasm] | several | - | - | -
r_1120_1_fwd_complex_formation | KLMA_30028_folding [endoplasmic reticulum] => r 1120 1 fwd complex [cytoplasm] | several | - | - | -
r_1120_1_rvs_complex_formation | KLMA_30028_folding [endoplasmic reticulum] => r 1120 1 rvs complex [cytoplasm] | several | - | - | -
r_1121_1_complex_formation | KLMA_30505_folding [endoplasmic reticulum] => r 1121 1 complex [cytoplasm] | several | - | - | -
r_1121_4_complex_formation | KLMA_60426_folding [endoplasmic reticulum] => r 1121 4 complex [cytoplasm] | several | - | - | -
r_1121_5_complex_formation | KLMA 10741 folding [nucleus] => r 1121 5 complex [cytoplasm] | several | - | - | -
r_1121_7_complex_formation | KLMA_10508_folding [endoplasmic reticulum] => r 1121 7 complex [cytoplasm] | several | - | - | -
r_1123_complex_formation | KLMA 40344 folding [nucleus] => r 1123 complex [cytoplasm] | several | - | - | -
r_1132_fwd_complex_formation | KLMA 10804 folding [mitochondrion] => r 1132 fwd complex [cytoplasm] | several | - | - | -
r_1132_rvs_complex_formation | KLMA 10804 folding [mitochondrion] => r 1132 rvs complex [cytoplasm] | several | - | - | -
r_1133_complex_formation | KLMA 40344 folding [nucleus] => r 1133 complex [cytoplasm] | several | - | - | -
r_1134_complex_formation | KLMA 40344 folding [nucleus] => r 1134 complex [cytoplasm] | several | - | - | -
r_1136_4_fwd_complex_formation | KLMA 20158 folding [mitochondrion] => r 1136 4 fwd complex [cytoplasm] | several | - | - | -
r_1136_4_rvs_complex_formation | KLMA 20158 folding [mitochondrion] => r 1136 4 rvs complex [cytoplasm] | several | - | - | -
r_1136_5_fwd_complex_formation | KLMA 20005 folding [mitochondrion] => r 1136 5 fwd complex [cytoplasm] | several | - | - | -
r_1136_5_rvs_complex_formation | KLMA 20005 folding [mitochondrion] => r 1136 5 rvs complex [cytoplasm] | several | - | - | -
r_1136_7_fwd_complex_formation | KLMA 40624 folding [mitochondrion] => r 1136 7 fwd complex [cytoplasm] | several | - | - | -
r_1136_7_rvs_complex_formation | KLMA 40624 folding [mitochondrion] => r 1136 7 rvs complex [cytoplasm] | several | - | - | -
r_1138_1_complex_formation | KLMA 30654 folding [mitochondrion] => r 1138 1 complex [cytoplasm] | several | - | - | -
r_1139_1_complex_formation | KLMA 30654 folding [mitochondrion] => r 1139 1 complex [cytoplasm] | several | - | - | -
r_1145_4_complex_formation | KLMA 20158 folding [mitochondrion] => r 1145 4 complex [cytoplasm] | several | - | - | -
r_1145_5_complex_formation | KLMA 20005 folding [mitochondrion] => r 1145 5 complex [cytoplasm] | several | - | - | -
r_1145_7_complex_formation | KLMA 40624 folding [mitochondrion] => r 1145 7 complex [cytoplasm] | several | - | - | -
r_1146_4_complex_formation | KLMA 20158 folding [mitochondrion] => r 1146 4 complex [cytoplasm] | several | - | - | -
r_1146_5_complex_formation | KLMA 20005 folding [mitochondrion] => r 1146 5 complex [cytoplasm] | several | - | - | -
r_1146_7_complex_formation | KLMA 40624 folding [mitochondrion] => r 1146 7 complex [cytoplasm] | several | - | - | -
r_1148_4_complex_formation | KLMA 20158 folding [mitochondrion] => r 1148 4 complex [cytoplasm] | several | - | - | -
r_1148_5_complex_formation | KLMA 20005 folding [mitochondrion] => r 1148 5 complex [cytoplasm] | several | - | - | -
r_1148_7_complex_formation | KLMA 40624 folding [mitochondrion] => r 1148 7 complex [cytoplasm] | several | - | - | -
r_1149_4_complex_formation | KLMA 20158 folding [mitochondrion] => r 1149 4 complex [cytoplasm] | several | - | - | -
r_1149_5_complex_formation | KLMA 20005 folding [mitochondrion] => r 1149 5 complex [cytoplasm] | several | - | - | -
r_1149_7_complex_formation | KLMA 40624 folding [mitochondrion] => r 1149 7 complex [cytoplasm] | several | - | - | -
r_1152_complex_formation | KLMA 50381 folding[Golgi] [Golgi] => r 1152 complex [cytoplasm] | several | - | - | -
r_1155_complex_formation | KLMA 60357 folding [mitochondrion] => r 1155 complex [cytoplasm] | several | - | - | -
r_1162_fwd_complex_formation | KLMA 70426 folding [peroxisome] => r 1162 fwd complex [cytoplasm] | several | - | - | -
r_1162_rvs_complex_formation | KLMA 70426 folding [peroxisome] => r 1162 rvs complex [cytoplasm] | several | - | - | -
r_1166_1_fwd_complex_formation | KLMA 10437 folding [peroxisome] => r 1166 1 fwd complex [cytoplasm] | several | - | - | -
r_1166_1_rvs_complex_formation | KLMA 10437 folding [peroxisome] => r 1166 1 rvs complex [cytoplasm] | several | - | - | -
r_1166_2_fwd_complex_formation | KLMA 20774 folding [peroxisome] => r 1166 2 fwd complex [cytoplasm] | several | - | - | -
r_1166_2_rvs_complex_formation | KLMA 20774 folding [peroxisome] => r 1166 2 rvs complex [cytoplasm] | several | - | - | -
r_1166_3_fwd_complex_formation | KLMA 30640 folding [peroxisome] => r 1166 3 fwd complex [cytoplasm] | several | - | - | -
r_1166_3_rvs_complex_formation | KLMA 30640 folding [peroxisome] => r 1166 3 rvs complex [cytoplasm] | several | - | - | -
r_1172_2_complex_formation | KLMA 20062 folding [mitochondrion] => r 1172 2 complex [cytoplasm] | several | - | - | -
r_1177_fwd_complex_formation | KLMA 50260 folding [mitochondrion] => r 1177 fwd complex [cytoplasm] | several | - | - | -
r_1177_rvs_complex_formation | KLMA 50260 folding [mitochondrion] => r 1177 rvs complex [cytoplasm] | several | - | - | -
r_1180_3_complex_formation | KLMA_70377_folding [endoplasmic reticulum] => r 1180 3 complex [cytoplasm] | several | - | - | -
r_1181_complex_formation | KLMA_30221_folding [endoplasmic reticulum] => r 1181 complex [cytoplasm] | several | - | - | -
r_1182_fwd_complex_formation | KLMA 30527 folding [mitochondrion] => r 1182 fwd complex [cytoplasm] | several | - | - | -
r_1182_rvs_complex_formation | KLMA 30527 folding [mitochondrion] => r 1182 rvs complex [cytoplasm] | several | - | - | -
r_1191_1_complex_formation | KLMA 10429 folding [mitochondrion] => r 1191 1 complex [cytoplasm] | several | - | - | -
r_1191_2_complex_formation | KLMA 10695 folding [mitochondrion] => r 1191 2 complex [cytoplasm] | several | - | - | -
r_1191_3_complex_formation | KLMA 10279 folding [mitochondrion] => r 1191 3 complex [cytoplasm] | several | - | - | -
r_1192_1_complex_formation | KLMA 10695 folding [mitochondrion] => r 1192 1 complex [cytoplasm] | several | - | - | -
r_1192_2_complex_formation | KLMA 10279 folding [mitochondrion] => r 1192 2 complex [cytoplasm] | several | - | - | -
r_1193_1_complex_formation | KLMA 10695 folding [mitochondrion] => r 1193 1 complex [cytoplasm] | several | - | - | -
r_1193_2_complex_formation | KLMA 10279 folding [mitochondrion] => r 1193 2 complex [cytoplasm] | several | - | - | -
r_1194_1_complex_formation | KLMA 10429 folding [mitochondrion] => r 1194 1 complex [cytoplasm] | several | - | - | -
r_1194_2_complex_formation | KLMA 10695 folding [mitochondrion] => r 1194 2 complex [cytoplasm] | several | - | - | -
r_1194_3_complex_formation | KLMA 10279 folding [mitochondrion] => r 1194 3 complex [cytoplasm] | several | - | - | -
r_1198_complex_formation | KLMA 60086 folding [peroxisome] => r 1198 complex [cytoplasm] | several | - | - | -
r_1199_complex_formation | KLMA 60086 folding [peroxisome] => r 1199 complex [cytoplasm] | several | - | - | -
r_1203_complex_formation | KLMA 20278 folding [mitochondrion] + KLMA 20172 folding [mitochondrion] => r 1203 complex [cytoplasm] | several | - | - | -
r_1204_complex_formation | KLMA 20278 folding [mitochondrion] + KLMA 20172 folding [mitochondrion] => r 1204 complex [cytoplasm] | several | - | - | -
r_1205_2_complex_formation | KLMA 40624 folding [mitochondrion] => r 1205 2 complex [cytoplasm] | several | - | - | -
r_1206_2_complex_formation | KLMA 40624 folding [mitochondrion] => r 1206 2 complex [cytoplasm] | several | - | - | -
r_1209_complex_formation | KLMA 30722 folding [mitochondrion] => r 1209 complex [cytoplasm] | several | - | - | -
r_1210_complex_formation | KLMA 30722 folding [mitochondrion] => r 1210 complex [cytoplasm] | several | - | - | -
r_1213_fwd_complex_formation | KLMA_20722_folding [endoplasmic reticulum] => r 1213 fwd complex [cytoplasm] | several | - | - | -
r_1213_rvs_complex_formation | KLMA_20722_folding [endoplasmic reticulum] => r 1213 rvs complex [cytoplasm] | several | - | - | -
r_1214_complex_formation | KLMA_30274_folding [endoplasmic reticulum] => r 1214 complex [cytoplasm] | several | - | - | -
r_1222_4_complex_formation | KLMA_10710_folding [endoplasmic reticulum] => r 1222 4 complex [cytoplasm] | several | - | - | -
r_1223_11_complex_formation | KLMA_10811_folding [endoplasmic reticulum] => r 1223 11 complex [cytoplasm] | several | - | - | -
r_1223_13_complex_formation | KLMA_50087_folding [endoplasmic reticulum] => r 1223 13 complex [cytoplasm] | several | - | - | -
r_1223_2_complex_formation | KLMA_30456_folding [endoplasmic reticulum] => r 1223 2 complex [cytoplasm] | several | - | - | -
r_1225_11_complex_formation | KLMA_10811_folding [endoplasmic reticulum] => r 1225 11 complex [cytoplasm] | several | - | - | -
r_1225_13_complex_formation | KLMA_50087_folding [endoplasmic reticulum] => r 1225 13 complex [cytoplasm] | several | - | - | -
r_1225_2_complex_formation | KLMA_30456_folding [endoplasmic reticulum] => r 1225 2 complex [cytoplasm] | several | - | - | -
r_1227_10_complex_formation | KLMA_10811_folding [endoplasmic reticulum] => r 1227 10 complex [cytoplasm] | several | - | - | -
r_1227_12_complex_formation | KLMA_50087_folding [endoplasmic reticulum] => r 1227 12 complex [cytoplasm] | several | - | - | -
r_1227_2_complex_formation | KLMA_30456_folding [endoplasmic reticulum] => r 1227 2 complex [cytoplasm] | several | - | - | -
r_1228_1_complex_formation | KLMA_10257_folding [endoplasmic reticulum] => r 1228 1 complex [cytoplasm] | several | - | - | -
r_1228_2_complex_formation | KLMA_70251_folding [endoplasmic reticulum] => r 1228 2 complex [cytoplasm] | several | - | - | -
r_1228_3_complex_formation | KLMA_40573_folding [endoplasmic reticulum] => r 1228 3 complex [cytoplasm] | several | - | - | -
r_1229_10_complex_formation | KLMA_10811_folding [endoplasmic reticulum] => r 1229 10 complex [cytoplasm] | several | - | - | -
r_1229_12_complex_formation | KLMA_50087_folding [endoplasmic reticulum] => r 1229 12 complex [cytoplasm] | several | - | - | -
r_1229_2_complex_formation | KLMA_30456_folding [endoplasmic reticulum] => r 1229 2 complex [cytoplasm] | several | - | - | -
r_1230_1_complex_formation | KLMA_10257_folding [endoplasmic reticulum] => r 1230 1 complex [cytoplasm] | several | - | - | -
r_1230_2_complex_formation | KLMA_70251_folding [endoplasmic reticulum] => r 1230 2 complex [cytoplasm] | several | - | - | -
r_1230_3_complex_formation | KLMA_40573_folding [endoplasmic reticulum] => r 1230 3 complex [cytoplasm] | several | - | - | -
r_1231_10_complex_formation | KLMA_10811_folding [endoplasmic reticulum] => r 1231 10 complex [cytoplasm] | several | - | - | -
r_1231_12_complex_formation | KLMA_50087_folding [endoplasmic reticulum] => r 1231 12 complex [cytoplasm] | several | - | - | -
r_1231_2_complex_formation | KLMA_30456_folding [endoplasmic reticulum] => r 1231 2 complex [cytoplasm] | several | - | - | -
r_1232_4_complex_formation | KLMA_10710_folding [endoplasmic reticulum] => r 1232 4 complex [cytoplasm] | several | - | - | -
r_1234_4_complex_formation | KLMA_10710_folding [endoplasmic reticulum] => r 1234 4 complex [cytoplasm] | several | - | - | -
r_1236_4_complex_formation | KLMA_10710_folding [endoplasmic reticulum] => r 1236 4 complex [cytoplasm] | several | - | - | -
r_1240_4_complex_formation | KLMA_10710_folding [endoplasmic reticulum] => r 1240 4 complex [cytoplasm] | several | - | - | -
r_1248_9_complex_formation | KLMA_10710_folding [endoplasmic reticulum] => r 1248 9 complex [cytoplasm] | several | - | - | -
r_1260_9_complex_formation | KLMA_10710_folding [endoplasmic reticulum] => r 1260 9 complex [cytoplasm] | several | - | - | -
r_1276_4_complex_formation | KLMA_10710_folding [endoplasmic reticulum] => r 1276 4 complex [cytoplasm] | several | - | - | -
r_1277_4_complex_formation | KLMA_10710_folding [endoplasmic reticulum] => r 1277 4 complex [cytoplasm] | several | - | - | -
r_1278_4_complex_formation | KLMA_10710_folding [endoplasmic reticulum] => r 1278 4 complex [cytoplasm] | several | - | - | -
r_1279_1_complex_formation | KLMA_10257_folding [endoplasmic reticulum] => r 1279 1 complex [cytoplasm] | several | - | - | -
r_1279_2_complex_formation | KLMA_70251_folding [endoplasmic reticulum] => r 1279 2 complex [cytoplasm] | several | - | - | -
r_1279_3_complex_formation | KLMA_40573_folding [endoplasmic reticulum] => r 1279 3 complex [cytoplasm] | several | - | - | -
r_1280_10_complex_formation | KLMA_10811_folding [endoplasmic reticulum] => r 1280 10 complex [cytoplasm] | several | - | - | -
r_1280_12_complex_formation | KLMA_50087_folding [endoplasmic reticulum] => r 1280 12 complex [cytoplasm] | several | - | - | -
r_1280_2_complex_formation | KLMA_30456_folding [endoplasmic reticulum] => r 1280 2 complex [cytoplasm] | several | - | - | -
r_1286_1_complex_formation | KLMA_10257_folding [endoplasmic reticulum] => r 1286 1 complex [cytoplasm] | several | - | - | -
r_1286_2_complex_formation | KLMA_70251_folding [endoplasmic reticulum] => r 1286 2 complex [cytoplasm] | several | - | - | -
r_1286_3_complex_formation | KLMA_40573_folding [endoplasmic reticulum] => r 1286 3 complex [cytoplasm] | several | - | - | -
r_1287_10_complex_formation | KLMA_10811_folding [endoplasmic reticulum] => r 1287 10 complex [cytoplasm] | several | - | - | -
r_1287_12_complex_formation | KLMA_50087_folding [endoplasmic reticulum] => r 1287 12 complex [cytoplasm] | several | - | - | -
r_1287_2_complex_formation | KLMA_30456_folding [endoplasmic reticulum] => r 1287 2 complex [cytoplasm] | several | - | - | -
r_1288_4_complex_formation | KLMA_10710_folding [endoplasmic reticulum] => r 1288 4 complex [cytoplasm] | several | - | - | -
r_1289_1_complex_formation | KLMA_10257_folding [endoplasmic reticulum] => r 1289 1 complex [cytoplasm] | several | - | - | -
r_1289_2_complex_formation | KLMA_70251_folding [endoplasmic reticulum] => r 1289 2 complex [cytoplasm] | several | - | - | -
r_1289_3_complex_formation | KLMA_40573_folding [endoplasmic reticulum] => r 1289 3 complex [cytoplasm] | several | - | - | -
r_1290_10_complex_formation | KLMA_10811_folding [endoplasmic reticulum] => r 1290 10 complex [cytoplasm] | several | - | - | -
r_1290_12_complex_formation | KLMA_50087_folding [endoplasmic reticulum] => r 1290 12 complex [cytoplasm] | several | - | - | -
r_1290_2_complex_formation | KLMA_30456_folding [endoplasmic reticulum] => r 1290 2 complex [cytoplasm] | several | - | - | -
r_1299_1_complex_formation | KLMA_10257_folding [endoplasmic reticulum] => r 1299 1 complex [cytoplasm] | several | - | - | -
r_1299_2_complex_formation | KLMA_70251_folding [endoplasmic reticulum] => r 1299 2 complex [cytoplasm] | several | - | - | -
r_1299_3_complex_formation | KLMA_40573_folding [endoplasmic reticulum] => r 1299 3 complex [cytoplasm] | several | - | - | -
r_1300_1_complex_formation | KLMA_30456_folding [endoplasmic reticulum] => r 1300 1 complex [cytoplasm] | several | - | - | -
r_1300_11_complex_formation | KLMA_50087_folding [endoplasmic reticulum] => r 1300 11 complex [cytoplasm] | several | - | - | -
r_1300_9_complex_formation | KLMA_10811_folding [endoplasmic reticulum] => r 1300 9 complex [cytoplasm] | several | - | - | -
r_1301_1_complex_formation | KLMA_10257_folding [endoplasmic reticulum] => r 1301 1 complex [cytoplasm] | several | - | - | -
r_1301_2_complex_formation | KLMA_70251_folding [endoplasmic reticulum] => r 1301 2 complex [cytoplasm] | several | - | - | -
r_1301_3_complex_formation | KLMA_40573_folding [endoplasmic reticulum] => r 1301 3 complex [cytoplasm] | several | - | - | -
r_1302_10_complex_formation | KLMA_10811_folding [endoplasmic reticulum] => r 1302 10 complex [cytoplasm] | several | - | - | -
r_1302_12_complex_formation | KLMA_50087_folding [endoplasmic reticulum] => r 1302 12 complex [cytoplasm] | several | - | - | -
r_1302_2_complex_formation | KLMA_30456_folding [endoplasmic reticulum] => r 1302 2 complex [cytoplasm] | several | - | - | -
r_1307_4_complex_formation | KLMA_10710_folding [endoplasmic reticulum] => r 1307 4 complex [cytoplasm] | several | - | - | -
r_1308_4_complex_formation | KLMA_10710_folding [endoplasmic reticulum] => r 1308 4 complex [cytoplasm] | several | - | - | -
r_1318_3_complex_formation | KLMA_10102_folding [vacuolar membrane] => r 1318 3 complex [cytoplasm] | several | - | - | -
r_1318_4_complex_formation | KLMA_70424_folding [vacuolar membrane] => r 1318 4 complex [cytoplasm] | several | - | - | -
r_1318_5_complex_formation | KLMA_80233_folding [vacuolar membrane] => r 1318 5 complex [cytoplasm] | several | - | - | -
r_1319_3_fwd_complex_formation | KLMA_10102_folding [vacuolar membrane] => r 1319 3 fwd complex [cytoplasm] | several | - | - | -
r_1319_3_rvs_complex_formation | KLMA_10102_folding [vacuolar membrane] => r 1319 3 rvs complex [cytoplasm] | several | - | - | -
r_1319_4_fwd_complex_formation | KLMA_70424_folding [vacuolar membrane] => r 1319 4 fwd complex [cytoplasm] | several | - | - | -
r_1319_4_rvs_complex_formation | KLMA_70424_folding [vacuolar membrane] => r 1319 4 rvs complex [cytoplasm] | several | - | - | -
r_1319_5_fwd_complex_formation | KLMA_80233_folding [vacuolar membrane] => r 1319 5 fwd complex [cytoplasm] | several | - | - | -
r_1319_5_rvs_complex_formation | KLMA_80233_folding [vacuolar membrane] => r 1319 5 rvs complex [cytoplasm] | several | - | - | -
r_1327_3_complex_formation | KLMA_10102_folding [vacuolar membrane] => r 1327 3 complex [cytoplasm] | several | - | - | -
r_1327_4_complex_formation | KLMA_70424_folding [vacuolar membrane] => r 1327 4 complex [cytoplasm] | several | - | - | -
r_1327_5_complex_formation | KLMA_80233_folding [vacuolar membrane] => r 1327 5 complex [cytoplasm] | several | - | - | -
r_1330_3_complex_formation | KLMA_10102_folding [vacuolar membrane] => r 1330 3 complex [cytoplasm] | several | - | - | -
r_1330_4_complex_formation | KLMA_70424_folding [vacuolar membrane] => r 1330 4 complex [cytoplasm] | several | - | - | -
r_1330_5_complex_formation | KLMA_80233_folding [vacuolar membrane] => r 1330 5 complex [cytoplasm] | several | - | - | -
r_1341_2_fwd_complex_formation | KLMA 60073 folding [vacuole] => r 1341 2 fwd complex [cytoplasm] | several | - | - | -
r_1341_2_rvs_complex_formation | KLMA 60073 folding [vacuole] => r 1341 2 rvs complex [cytoplasm] | several | - | - | -

Subsystem: Transport